Cardiolipin Biosynthesis CL(12:0/i-15:0/16:0/i-24:0) (SMP0193901)

Organism: Homo sapiens
Category: Metabolite Pathway / Metabolic

Description:
Cardiolipin (CL) is an important component of the inner mitochondrial membrane where it constitutes about 20% of the total lipid composition. It is essential for the optimal function of numerous enzymes that are involved in mitochondrial energy metabolism (Wikipedia). Cardiolipin biosynthesis occurs mainly in the mitochondria, but there also exists an alternative synthesis route for CDP-diacylglycerol that takes place in the endoplasmic reticulum. This second route may supplement this pathway. All membrane-localized enzymes are coloured dark green in the image. First, dihydroxyacetone phosphate (or glycerone phosphate) from glycolysis is used by the cytosolic enzyme glycerol-3-phosphate dehydrogenase [NAD(+)] to synthesize sn-glycerol 3-phosphate. Second, the mitochondrial outer membrane enzyme glycerol-3-phosphate acyltransferase esterifies an acyl-group to the sn-1 position of sn-glycerol 3-phosphate to form 1-acyl-sn-glycerol 3-phosphate (lysophosphatidic acid or LPA). Third, the enzyme 1-acyl-sn-glycerol-3-phosphate acyltransferase converts LPA into phosphatidic acid (PA or 1,2-diacyl-sn-glycerol 3-phosphate) by esterifying an acyl-group to the sn-2 position of the glycerol backbone. PA is then transferred to the inner mitochondrial membrane to continue cardiolipin synthesis. Fourth, magnesium-dependent phosphatidate cytidylyltransferase catalyzes the conversion of PA into CDP-diacylglycerol. Fifth, CDP-diacylglycerol--glycerol-3-phosphate 3-phosphatidyltransferase synthesizes phosphatidylglycerophosphate (PGP). Sixth, phosphatidylglycerophosphatase and protein-tyrosine phosphatase dephosphorylates PGP to form phosphatidylglycerol (PG). Last, cardiolipin synthase catalyzes the synthesis of cardiolipin by transferring a phosphatidyl group from a second CDP-diacylglycerol to PG. It requires a divalent metal cation cofactor.

Reactions among these elements:
1. Dihydroxyacetone phosphate + NADH => Glycerol 3-phosphate + NAD; catalyst: Glycerol-3-phosphate dehydrogenase [NAD(+)], cytoplasmic (GPD1)
2. Lauroyl-CoA + Glycerol 3-phosphate => Coenzyme A + LysoPA(12:0/0:0); catalyst: Glycerol-3-phosphate acyltransferase (GPAM), glycerol-3-phosphate acyltransferase

Proteins:
Glycerol-3-phosphate dehydrogenase [NAD(+)], cytoplasmic (GPD1, P21695); 1-Acyl-sn-glycerol-3-phosphate acyltransferase epsilon (AGPAT5, Q9NUQ2); Phosphatidate cytidylyltransferase 2 (CDS2, O95674); CDP-diacylglycerol--glycerol-3-phosphate 3-phosphatidyltransferase, mitochondrial (PGS1, Q32NB8); Phosphatidylglycerophosphatase and protein-tyrosine phosphatase 1 (PTPMT1, Q8WUK0); Cardiolipin synthase (CRLS1, Q9UJA2); Glycerol-3-phosphate acyltransferase

Genes in the diagram:
GPAM

Metabolites:
Coenzyme A; Cytidine monophosphate; Cytidine triphosphate; Dihydroxyacetone phosphate; Glycerol 3-phosphate; Hydrogen Ion; Isopentadecanoyl-CoA; Lauroyl-CoA; LysoPA(12:0/0:0); NAD; NADH; PG(16:0/16:0); Phosphate; Pyrophosphate; Water

References:
PMID 16678169, PMID 21173190, PMID 22409430, PMID 16460752, PMID 24549054, PMID 7772607, PMID 14702039, PMID 17974005